Latilactobacillus_curvatus_ELA214062_testmultiplegenomes (TheMEMOLab/SalmonMicrobialGenomeAtlas_SMGA): Phenylalanine, tyrosine and tryptophan biosynthesis
Organism: Latilactobacillus curvatus
5 reactions and 5 genes.
The model file names no subsystems; reactions are grouped by the subsystem or pathway that their identifiers have in BiGG, VMH, KEGG or MetaCyc, so a group may be only a fragment of its pathway.

1. Phosphoenolpyruvate D erythrose 4 phosphate C 1 carboxyvinyltransferase phosphate hydrolysing 2 carboxy 2 oxoethyl forming, EC 2.5.1.54, 4.1.2.15
   H2O + Phosphoenolpyruvate + D-Erythrose 4-phosphate -> Phosphate + 2-Dehydro-3-deoxy-D-arabino-heptonate 7-phosphate  (cytosol)
   Genes: Latilactobacillus_curvatus_ELA214062__testmultiplegenomes.RAST.CDS.1302

2. 2 Dehydro 3 deoxy D arabino heptonate 7 phosphate phosphate lyase cyclyzing, EC 4.2.3.4
   2-Dehydro-3-deoxy-D-arabino-heptonate 7-phosphate -> Phosphate + 3-Dehydroquinate  (cytosol)
   Genes: Latilactobacillus_curvatus_ELA214062__testmultiplegenomes.RAST.CDS.1301

3. 3 Dehydroquinate hydro lyase, EC 4.2.1.10
   3-Dehydroquinate -> H2O + 3-Dehydroshikimate  (cytosol)
   Genes: Latilactobacillus_curvatus_ELA214062__testmultiplegenomes.RAST.CDS.1487

4. Shikimate NADP plus 3 oxidoreductase, EC 1.1.1.25, 1.1.1.282
   NADP+ + Shikimate <-> H+ + NADPH + 3-Dehydroshikimate  (cytosol)
   Genes: Latilactobacillus_curvatus_ELA214062__testmultiplegenomes.RAST.CDS.1303

5. ATP shikimate 3 phosphotransferase, EC 2.7.1.71
   ATP + Shikimate -> ADP + H+ + Shikimate 5-phosphate  (cytosol)
   Genes: Latilactobacillus_curvatus_ELA214062__testmultiplegenomes.RAST.CDS.1300